AGORA2 Aeromonas hydrophila 259: Pyrimidine synthesis
Organism: Aeromonas hydrophila 259
23 reactions and 20 genes.

reaction | equation | compartment | EC | gene rule | PMID
CBPS: Carbamoyl-Phosphate Synthase (Glutamine-Hydrolysing) | 2 ATP + L-glutamine + H2O + Bicarbonate -> 2 ADP + Carbamoyl phosphate + L-glutamate + 2 H+ + phosphate | cytosol | 6.3.5.5 | 1268079.3.3915_1.peg or 1268079.3.3916_4.peg | -
ASPCT: aspartate carbamoyltransferase | L-aspartate + Carbamoyl phosphate -> N-Carbamoyl-L-aspartate + H+ + phosphate | cytosol | 2.1.3.2 | 1268079.3.693_5.peg | -
DHORTS: Dihydroorotase | (S)-dihydroorotate + H2O <-> N-Carbamoyl-L-aspartate + H+ | cytosol | 3.5.2.3 | 1268079.3.496_6.peg | -
CTPS2: CTP Synthase (Glutamine) | ATP + L-glutamine + H2O + UTP -> ADP + CTP + L-glutamate + 2 H+ + phosphate | cytosol | 6.3.4.2 | 1268079.3.3390_19.peg | -
DHORD2: dihydoorotic acid dehydrogenase (quinone8) | (S)-dihydroorotate + Ubiquinone-8 -> Orotate + Ubiquinol-8 | cytosol | 1.3.5.2 | 1268079.3.2755_7.peg | -
OROTPT: Orotidine-5-phosphate pyrophosphate phosphoribosyltransferase | Orotate + 5-Phospho-alpha-D-ribose 1-diphosphate -> Orotidine 5-phosphate + Diphosphate | cytosol | 2.4.2.10 | 1268079.3.822_13.peg | -
OMPDC: Orotidine-5-Phosphate Decarboxylase | H+ + Orotidine 5-phosphate -> CO2 + UMP | cytosol | 4.1.1.23 | 1268079.3.2960_14.peg | -
DHORD5: dihydroorotic acid (menaquinone-8) | (S)-dihydroorotate + Menaquinone 8 -> Menaquinol 8 + Orotate | cytosol | 1.3.5.2 | 1268079.3.2755_7.peg | -
URIK1: Uridine Kinase (ATP:Uridine) | ATP + Uridine -> ADP + H+ + UMP | cytosol | 2.7.1.213, 2.7.1.48 | F882_RS0114315 or WP_005300963.1 | -
URIK10: cytidine kinase (dCTP:Cytidine) | Cytidine + dCTP -> CMP + dCDP + H+ | cytosol | 2.7.1.48 | F882_RS0114315 | -
URIK11: cytidine kinase (dUTP:Cytidine) | Cytidine + dUTP -> CMP + dUDP + H+ | cytosol | 2.7.1.48 | F882_RS0114315 | -
URIK12: cytidine kinase (dATP:Cytidine) | Cytidine + dATP -> CMP + dADP + H+ | cytosol | 2.7.1.48 | F882_RS0114315 | -
URIK13: cytidine kinase (dGTP:Cytidine) | Cytidine + dGTP -> CMP + dGDP + H+ | cytosol | 2.7.1.48 | F882_RS0114315 | -
URIK14: cytidine kinase (dTTP:Cytidine) | Cytidine + dTTP -> CMP + dTDP + H+ | cytosol | 2.7.1.48 | F882_RS0114315 | -
URIK2: uridine kinase (GTP:Uridine) | GTP + Uridine -> GDP + H+ + UMP | cytosol | 2.7.1.48 | F882_RS0114315 or WP_005300963.1 | -
URIK3: uridine kinase (ITP:Uridine) | ITP(3-) + Uridine -> H+ + IDP(3-) + UMP | cytosol | 2.7.1.48 | F882_RS0114315 or WP_005300963.1 | -
URIK4: uridine kinase (UTP:Uridine) | Uridine + UTP -> H+ + UDP + UMP | cytosol | 2.7.1.48 | F882_RS0114315 | -
URIK5: uridine kinase (dCTP:Uridine) | dCTP + Uridine -> dCDP + H+ + UMP | cytosol | 2.7.1.48 | F882_RS0114315 | -
URIK6: uridine kinase (dUTP:Uridine) | dUTP + Uridine -> dUDP + H+ + UMP | cytosol | 2.7.1.48 | F882_RS0114315 | -
URIK7: uridine kinase (dATP:Uridine) | dATP + Uridine -> dADP + H+ + UMP | cytosol | 2.7.1.48 | F882_RS0114315 | -
URIK8: uridine kinase (dGTP:Uridine) | dGTP + Uridine -> dGDP + H+ + UMP | cytosol | 2.7.1.48 | F882_RS0114315 | -
URIK9: uridine kinase (dTTP:Uridine) | dTTP + Uridine -> dTDP + H+ + UMP | cytosol | 2.7.1.48 | F882_RS0114315 | -
YUMPS: yUMP synthetase | alpha-D-Ribose 5-phosphate + uracil <-> H2O + Pseudouridine 5-phosphate | cytosol | 4.2.1.70 | (F882_RS0109990 and F882_RS0107205) or (F882_RS0101085 and F882_RS0114295 and F882_RS0112570 and (F882_RS0121215 or F882_RS0117535 or F882_RS0109730) and F882_RS0101400 and F882_RS0103490) | -

Genes: 1268079.3.693_5.peg, 1268079.3.3915_1.peg, 1268079.3.3916_4.peg, 1268079.3.3390_19.peg, 1268079.3.2755_7.peg, 1268079.3.496_6.peg, 1268079.3.2960_14.peg, 1268079.3.822_13.peg, F882_RS0114315, WP_005300963.1, F882_RS0109990, F882_RS0107205, F882_RS0101085, F882_RS0114295, F882_RS0112570, F882_RS0121215, F882_RS0117535, F882_RS0109730, F882_RS0101400, F882_RS0103490